Reactions with no subsystem in Gardnerella vaginalis
Subsystem of 2702.96 (emmamglass/Gardnerella_Pangenome), a genome-scale metabolic model of Gardnerella vaginalis. It holds 102 reactions and 95 genes.
Identifiers like pdo:PSDT_0985 are KEGG genes, often of other species, which seem to stand in for this genome's matching genes.

1. (Deoxyribonucleotide)n:5'-phospho-(deoxyribonucleotide)m ligase (AMP-forming, NMN-forming), EC 6.5.1.2
   NAD + DNA 5'-phosphate <-> Nicotinamide ribonucleotide + DNA + AMP  (cytosol)
   Genes: pdo:PSDT_0985 or rum:CK1_05510

2. (Deoxyribonucleotide)n:5'-phospho-(deoxyribonucleotide)m ligase (AMP-forming), EC 6.5.1.1
   DNA 5'-phosphate + ATP <-> PPi + AMP + DNA  (cytosol)
   Genes: ppsy:AOC04_12150

3. Pled, EC 2.7.7.65
   2 GTP <-> cdiGMP + 2 PPi + 2 H+  (cytosol)
   Genes: hoh:Hoch_0219 or spdr:G6053_08990 or wsu:WS0344 or pcay:FRD00_28285 or mev:Metev_1159 or mbu:Mbur_1899 or gsb:GSUB_10625 or jaj:EKL02_00150 or dto:TOL2_C38020 or dal:Dalk_2974

4. Cyanoglycoside glucohydrolase, EC 3.2.1.21
   Cyanoglycoside + H2O <-> Cyanohydrin + D-Glucose  (cytosol)
   Genes: bgx:ESN35_00490 or bsca:BBSC_0825 or blf:BLIF_1964 or rgn:RGna_12095 or pdo:PSDT_0013 or bde:BDP_2254 or now:GBF35_11770 or bbrs:BS27_1898 or cej:GC089_06650 or bde:BDP_1676 or bde:BDP_1657 or sij:SCIP_1053 or noa:BKM31_32915

5. B-Galactosidase, EC 3.2.1.108, 3.2.1.23
   D-Glucose + Galactose -> LACT + H2O  (cytosol)
   Genes: bdn:BBDE_1563 or bde:BDP_0222

6. 3'(2'),5'-BISPHOSPHATE-NUCLEOTIDASE-RXN, EC 3.1.3.7
   Adenosine 3-5-bisphosphate + H2O -> Phosphate + AMP  (cytosol)
   Genes: dal:Dalk_2742 or pdo:PSDT_0377 or kst:KSMBR1_2007

7. NADH:(quinone-acceptor) oxidoreductase, EC 1.6.5.2
   Vitamin K + NADH + H+ <-> Reduced Vitamin K + NAD  (cytosol)
   Genes: rsp:RSP_3025

8. Atp R Mevalonate 5 Phosphotransferase
   2 Mevalonic acid + 9 ATP -> 9 ADP + 11 H+ + 9 5-phosphomevalonate  (cytosol)
   Genes: pdo:PSDT_1532

9. L-serine:tRNASec ligase (AMP-forming), EC 6.1.1.11
   tRNA(Sec) + ATP + L-Serine <-> L-Seryl-tRNA(Sec) + 2 ADP + PPi + AMP  (cytosol)
   Genes: sij:SCIP_0360

10. ATP:adenylylsulfate 3'-phosphotransferase, EC 2.7.1.25
   Adenylylselenate + ATP <-> 3'-Phosphoadenylylselenate + ADP + H+  (cytosol)
   Genes: pmob:HG718_01310 or fer:FNB15_04195 or bra:BRADO1063 or cdq:BOQ54_18705 or aol:S58_11700

11. Aconitate Hydratase, Glyoxysome, EC 4.2.1.3
   Citrate <-> Isocitrate  (cytosol)
   Genes: sgg:SGGBAA2069_c06650

12. CTP,CTP,ATP:tRNA cytidylyl,cytidylyl,adenylyltransferase, EC 2.7.7.72
   tRNA precursor + ATP + 2 CTP <-> tRNA with a 3' CCA end + 3 PPi  (cytosol)
   Genes: chu:CHU_2535 or sper:EW093_10485

13. ATP:tRNA adenylyltransferase, EC 2.7.7.72
   tRNA with a 3' CC + ATP <-> PPi + H+ + tRNA with a 3' CCA end  (cytosol)
   Genes: chu:CHU_2535 or sper:EW093_10485

14. CTP:tRNA cytidylyltransferase, EC 2.7.7.72
   CTP + tRNA precursor <-> tRNA with a 3' cytidine + PPi  (cytosol)
   Genes: chu:CHU_2535 or sper:EW093_10485

15. CTP:tRNA cytidylyltransferase, EC 2.7.7.72
   CTP + tRNA with a 3' cytidine <-> tRNA with a 3' CC + PPi + H+  (cytosol)
   Genes: chu:CHU_2535 or sper:EW093_10485

16. rxn03282, EC 1.1.1.1
   5beta-Cholestane-3alpha,7alpha,26-triol + NAD <-> 3alpha,7alpha-Dihydroxy-5beta-cholestan-26-al + NADH + H+  (cytosol)
   Genes: std:SPPN_10495

17. 2-dehydro-L-idonate:NADP+ 5-oxidoreductase, EC 1.1.1.274
   2-Dehydro-D-galactonate + NADP <-> 2,5-diketo-D-gluconate + NADPH + H+  (cytosol)
   Genes: rho:RHOM_13715 or mcw:A8L33_03335 or bast:BAST_0372

18. Starch Synthase, EC 2.4.1.21
   ADPglucose <-> ADP + Amylose  (cytosol)
   Genes: sga:GALLO_0785 or ddc:Dd586_0521

19. 1,4-alpha-glucan branching enzyme / starch branching enzyme class II (SBE2-1), EC 2.4.1.18
   2 Amylose <-> Starch  (cytosol)
   Genes: sgt:SGGB_0765

20. [matodextrin has been excluded, C unbalanced]beta-amylase (BMY1) / 1,4-alpha-D-glucan maltohydrolase, EC 3.2.1.2
   H2O + Starch <-> Maltose  (cytosol)
   Genes: hea:HL652_19300 or aarg:Aargi30884_12090

21. (S)-2-Acetolactate pyruvate-lyase (carboxylating), EC 2.2.1.6
   2-Hydroxyethyl-ThPP + Pyruvate <-> TPP + (2S)-2-hydroxy-2-methyl-3-oxobutanoate  (cytosol)
   Genes: bsca:BBSC_2168 or btp:D805_0308

22. (S)-2-Aceto-2-hydroxybutanoate pyruvate-lyase (carboxylating), EC 2.2.1.6
   2-Oxobutyrate + 2-Hydroxyethyl-ThPP <-> 2-Aceto-2-hydroxybutanoate + TPP  (cytosol)
   Genes: bsca:BBSC_2168 or btp:D805_0308

23. 2-Acetolactate pyruvate-lyase (carboxylating), EC 2.2.1.6
   Pyruvate + 2-Hydroxyethyl-ThPP <-> TPP + ALCTT  (cytosol)
   Genes: bsca:BBSC_2168 or btp:D805_0308

24. R05617_c
   14 Farnesylfarnesylgeraniol + 37 1-4-Dihydroxy-2-naphthoate <-> 47 2dmmq7 + 27 CO2 + 14 PPi + 135 H+  (cytosol)
   Genes: bpsc:BBPC_0404

25. ferreirin:NADP+ oxidoreductase, EC 1.3.1.45
   Dehydroferreirin + NADPH + 2 H+ <-> Ferreirin + NADP  (cytosol)
   Genes: ddr:Deide_23520

26. tRNA-guanine:queuine tRNA-ribosyltransferase, EC 2.4.2.29
   Base Q + tRNA guanine <-> tRNA queuine + Guanine  (cytosol)
   Genes: sij:SCIP_1385

27. Os03g0599800 protein, EC 5.4.99.30
   UDP-L-arabinofuranose <-> UDP-L-arabinose  (cytosol)
   Genes: pdo:PSDT_0239 or lacy:A4V08_23345

28. biotin carboxylase, EC 6.3.4.14
   ATP + H2CO3 + Holo-[carboxylase] <-> Carboxybiotin-carboxyl-carrier protein + ADP + Phosphate + H+  (cytosol)
   Genes: bado:BBMN23_0282

29. Cellulose Synthase (Udp-Forming), EC 2.4.1.12
   UDP-glucose <-> Cellulose + UDP  (cytosol)
   Genes: kpr:KPR_5020

30. Histidinol dehydrogenase, EC 1.1.1.23
   H2O + 2 NAD + L-Histidinol <-> 2 NADH + 3 H+ + L-Histidine  (cytosol)
   Genes: bang:BBAG_0489

31. Protein synthesis (B. subtilis)
   0.4928 L-Glutamate + 0.7723 Glycine + 0.5051 L-Alanine + 0.6114 L-Lysine + 0.2801 L-Aspartate + 0.3653 L-Arginine + 0.4928 L-Glutamine + 0.4091 L-Serine + 0.2145 L-Methionine + 0.1028 L-Tryptophan + 0.3329 L-Phenylalanine + 0.2097 L-Tyrosine + 0.1073 L-Cysteine + 0.6555 L-Leucine + 0.1546 L-Histidine + 0.3041 L-Proline + 0.2801 L-Asparagine + 0.5807 L-Valine + 0.3526 L-Threonine + 0.5107 L-Isoleucine <-> Protein  (cytosol)

32. rxn05787
   Protein <-> L-Glutamyl-tRNA-Glu  (cytosol)

33. L Glutamate Trna Glu Ligase Amp Forming
   33 ATP + 26 L-Glutamate + 12 tRNA-Glu <-> 22 PPi + 43 AMP + 39 H+ + 6 L-Glutamyl-tRNA-Glu  (cytosol)

34. Glutamyl-tRNA synthetase, mitochondrial
   ATP + L-Glutamate <-> PPi + AMP + L-Glutamyl-tRNA-Glu  (cytosol)

35. Protein biosynthesis
   0.5 L-Alanine + 0.25 L-Arginine + 0.5 L-Asparagine + 0.5 L-Aspartate + 0.05 L-Cysteine + 0.25 L-Glutamine + 0.5 L-Glutamate + 0.5 Glycine + 0.05 L-Histidine + 0.5 L-Isoleucine + 0.5 L-Leucine + 0.5 L-Lysine + 0.25 L-Methionine + 0.5 L-Phenylalanine + 0.25 L-Proline + 0.5 L-Serine + 0.5 L-Threonine + 0.05 L-Tryptophan + 0.25 L-Tyrosine + 0.5 L-Valine + H2O + 20 ATP -> Protein biosynthesis + 20 ADP + 20 Phosphate  (cytosol)

36. Biomass Reaction
   0.4 Protein biosynthesis + 0.15 RNA transcription + 0.05 DNA replication + 0.05 Lipid + 0.2 Cofactor Pool + 20 H2O + 20 ATP -> Biomass + 20 ADP + 20 Phosphate  (cytosol)

37. dTDPglucose 4-epimerase, EC 5.1.3.2
   dTDPglucose <-> dTDP-galactose  (cytosol)
   Genes: sij:SCIP_0413 or con:TQ29_09885

38. Dihydrolipoamide Dehydrogenase, EC 1.8.1.4
   Dihydrolipoamide + NAD <-> Lipoamide + NADH + H+  (cytosol)
   Genes: sij:SCIP_0493

39. O3-Acetyl-L-serine acetate-lyase (adding hydrogen sulfide), EC 2.5.1.47, 2.5.1.49
   H2S2O3 + O-Acetyl-L-serine + trdrd <-> Sulfite + Acetate + H+ + L-Cysteine + trdox  (cytosol)
   Genes: bbp:BBPR_1213

40. Monocarboxylic acid amide amidohydrolase, EC 3.5.1.4
   Monocarboxylic acid amide + H2O <-> NH3 + Carboxylic acid  (cytosol)
   Genes: lagg:B0E33_10030 or vei:Veis_0353

41. Udp-Glucose:1,2-Diacyl-3-O-(Alpha-D-Glucopyranosyl)-Sn-Glycerol (1->2) Glucosyltransferase, EC 2.4.1.208
   1,2-Diacyl-3-O-(alpha-D-glucopyranosyl)-sn-glycerol + UDP-glucose <-> Glcalpha1->2Glcalpha1->3acyl2Gro + UDP  (cytosol)
   Genes: hbo:Hbor_29830

42. Isomaltase, EC 3.2.1.10
   Dextrin + 2 H2O <-> 2 ALPHA-D-GLUCOSE  (cytosol)
   Genes: blz:BLGT_09090

43. R06199, EC 3.2.1.10, 3.2.1.3
   H2O + Dextrin <-> ALPHA-D-GLUCOSE  (cytosol)
   Genes: blz:BLGT_09090

44. Melibiose Galactohydrolase (Glc-A)
   H2O + Melibiose <-> Galactose + ALPHA-D-GLUCOSE  (cytosol)
   Genes: sij:SCIP_0052

45. Atp:L-Selenomethione S-Adenosyltransferase, EC 2.5.1.6
   H2O + ATP + Selenomethionine <-> Se-Adenosylselenomethionine + Phosphate + PPi + H+  (cytosol)
   Genes: btp:D805_1161

46. L-lysine:[tRNA(Ile2)]-cytidine34 ligase (AMP-forming), EC 6.3.4.19
   [tRNA(Ile2)]-cytidine34 + ATP + L-Lysine <-> [tRNA(Ile2)]-lysidine34 + H2O + PPi + AMP  (cytosol)
   Genes: bast:BAST_1245

47. Se-Adenosylselenohomocysteine hydrolase, EC 3.3.1.1
   Se-Adenosylselenohomocysteine + H2O <-> Selenohomocysteine + Adenosine  (cytosol)
   Genes: bka:AH68_02010

48. (FeFe)-hydrogenase, EC 1.12.7.2, 1.12.99.-
   2 Reducedferredoxin + 2 H+ <-> 2 Oxidizedferredoxin + H2  (cytosol)
   Genes: nth:Nther_0884

49. rxn41598_c, EC 1.18.6.2
   40 H2O + 40 ATP + N2 + 12 Reduced-ferredoxins <-> 40 ADP + 40 Phosphate + 2 NH3 + 26 H+ + 3 H2 + 12 Oxidized-ferredoxins  (cytosol)

50. R05511_c, EC 3.1.1.45
   cis-2-Chlorodienelactone + H2O -> 2-Chloromaleylacetate + ADP  (cytosol)
   Genes: llu:AKJ09_01258

51. Glucose 6-Phosphate Dehydrogenase (G6P-A), EC 1.1.1.49
   NADP + 6-O-phosphonato-alpha-D-glucopyranose <-> NADPH + H+ + 6-phospho-D-glucono-1-5-lactone  (cytosol)
   Genes: sij:SCIP_0046

52. N-Acetylmuramoyl-Ala amidohydrolase, EC 3.5.1.28
   N-Acetylmuramoyl-Ala + H2O <-> N-Acetyl-D-muramoate + L-Alanine  (cytosol)
   Genes: cth:Cthe_0605 or lagl:BEN83_03485 or ssp:SSP2357

53. ATP:N-acetyl-D-glucosamine 1-phosphotransferase, EC 2.7.1.162
   N-Acetyl-beta-D-glucosamine + ATP <-> 2-acetamido-2-deoxy-1-O-phosphonato-alpha-D-glucopyranose + ADP + H+  (cytosol)
   Genes: hhy:Halhy_3401

54. Fructokinase, EC 2.7.1.1, 2.7.1.4
   ATP + D-Fructose <-> ADP + H+ + D-fructose-6-phosphate  (cytosol)
   Genes: btp:D805_0648

55. acyl-ACP:sn-glycerol-3-phosphate 1-O-acyltransferase, EC 2.3.1.15
   Glycerol-3-phosphate + Acyl-[acyl-carrier protein] <-> 1-Acyl-sn-glycerol 3-phosphate + ACP  (cytosol)
   Genes: nba:CUN60_11540

56. acyl-ACP:1-acyl-sn-glycerol-3-phosphate 2-O-acyltransferase, EC 2.3.1.51
   1-Acyl-sn-glycerol 3-phosphate + Acyl-[acyl-carrier protein] <-> 1,2-diacyl-sn-glycerol 3-phosphate + ACP  (cytosol)
   Genes: aey:CDG81_06980 or bbv:HMPREF9228_0700

57. glycoprotein-phosphatidylinositol phosphatidohydrolase, EC 3.1.4.50
   H2O <-> 1,2-diacyl-sn-glycerol 3-phosphate  (cytosol)

58. Butyryl [Acyl Carrier Protein] Malonyl [Acyl Carrier Protein] C Acyltransferase Decarboxylating
   18 H+ + 15 Butyryl-ACP + 4 Malonyl-acyl-carrierprotein- <-> 4 CO2 + 4 3-Oxohexanoyl-[acp] + 15 ACP  (cytosol)

59. glycerol-3-phosphate acyltransferase (C14:0), EC 2.3.1.15
   Glycerol-3-phosphate + Myristoyl-ACP <-> 1-tetradecanoyl-sn-glycerol 3-phosphate + ACP  (cytosol)

60. 1-tetradecanoyl-sn-glycerol 3-phosphate O-acyltransferase (n-C14:0), EC 2.3.1.51
   1-tetradecanoyl-sn-glycerol 3-phosphate + H+ + Myristoyl-ACP <-> 1,2-ditetradecanoyl-sn-glycerol 3-phosphate + ACP  (cytosol)

61. diacylglycerol kinase (n-C14:0), EC 2.7.1.107
   1,2-Diacyl-sn-glycerol ditetradecanoyl + ATP <-> 1,2-ditetradecanoyl-sn-glycerol 3-phosphate + ADP  (cytosol)

62. CDP-Diacylglycerol pyrophostatase (n-C14:0), EC 3.6.1.26
   CDP-1,2-ditetradecanoylglycerol + H2O <-> CMP + H+ + 1,2-ditetradecanoyl-sn-glycerol 3-phosphate  (cytosol)

63. Dolichyl-Diphosphooligosaccharide:Protein-L-Asparagine Oligopolysaccharidotransferase, EC 2.4.1.119, 2.4.99.18
   Protein asparagine + Oligosaccharide-PP-Dol <-> Glycoprotein with the oligosaccharide chain attached by N-glycosyl linkage to protein L-asparagine + Dolichyl diphosphate  (cytosol)
   Genes: taa:NMY3_00408

64. 4-amino-4-deoxy-alpha-L-arabinopyranosyl ditrans,octacis-undecaprenyl phosphate:KDO2-lipid A 4-amino-4-deoxy-alpha-L-arabinopyranosyltransferase, EC 2.4.2.43
   kdo2-lipid a + Undecaprenyl phosphate alpha-L-Ara4N <-> alpha-Kdo-(2->4)-alpha-Kdo-(2->6)-[4-P-L-Ara4N]-lipid A + (2Z,6Z,10Z,14Z,18Z,22Z,26Z,30Z,34E,38E)-3,7,11,15,19,23,27,31,35,39,43-undecamethyltetratetraconta-2,6,10,14,18,22,26,30,34,38,42-undecaen-1-yl phosphate  (cytosol)
   Genes: gog:C1280_16770

65. Undecaprenyl Phosphate-Alpha-L-Ara4N Transferase, EC 2.4.2.43
   Lipid IV(A) + Undecaprenyl phosphate alpha-L-Ara4N <-> Lipid IIA + (2Z,6Z,10Z,14Z,18Z,22Z,26Z,30Z,34E,38E)-3,7,11,15,19,23,27,31,35,39,43-undecamethyltetratetraconta-2,6,10,14,18,22,26,30,34,38,42-undecaen-1-yl phosphate  (cytosol)
   Genes: gog:C1280_16770

66. Undecaprenyl Phosphate-Alpha-L-Ara4N Transferase, EC 2.4.2.43
   kdo2-lipid iva + Undecaprenyl phosphate alpha-L-Ara4N <-> 4'-alpha-L-Ara4N-alpha-KDO-(2->4)-alpha-KDO-(2->6)-lipid IVA + (2Z,6Z,10Z,14Z,18Z,22Z,26Z,30Z,34E,38E)-3,7,11,15,19,23,27,31,35,39,43-undecamethyltetratetraconta-2,6,10,14,18,22,26,30,34,38,42-undecaen-1-yl phosphate  (cytosol)
   Genes: gog:C1280_16770

67. myristoyl-UDP-glucosyltransferase (monoglucosyl)
   UDP-glucose + 1,2-Diacyl-sn-glycerol ditetradecanoyl <-> Monoglucosyl-1,2 dimyristoylglycerol + UDP  (cytosol)

68. myristoyl-UDP-glucosyltransferase (diglucosyl)
   UDP-glucose + Monoglucosyl-1,2 dimyristoylglycerol <-> Diglucosyl-1,2 dimyristoylglycerol + UDP  (cytosol)

69. Lipid composition
   0.005 Phosphatidylglycerophosphate ditetradecanoyl + 0.005 Phosphatidylglycerophosphate dihexadecanoyl + 0.005 Phosphatidylglycerol dioctadecanoyl + 0.005 Diglucosyl-1,2 dipalmitoylglycerol + 0.005 Diglucosyl-1,2 dimyristoylglycerol + 0.005 Monoglucosyl-1,2 dipalmitoylglycerol + 0.005 Monoglucosyl-1,2 dimyristoylglycerol -> Lipid  (cytosol)

70. rxn12071
   Cadaverine <-> Lupanine  (cytosol)

71. Aminotransferase
   L-Tryptophan + 4-methylthio 2-oxobutyrate -> L-Methionine + p-hydroxyphenylpyruvate  (cytosol)

72. 2-(S-Glutathionyl)acetyl chloride:glutathione R-transferase, EC 2.5.1.18
   GSH + 2-(S-Glutathionyl)acetyl chloride <-> 2-(S-Glutathionyl)acetyl glutathione  (cytosol)

73. 4-oxoglutaramate generation (non-enzymatic)
   3 H2O + 2 NAD + 4-Imidazolone-5-propanoate <-> 2 NADH + NH3 + Formate + 4-Oxoglutaramate  (cytosol)

74. Phosphatidylglycerol synthase (n-C14:0), EC 2.7.8.5
   CDP-1,2-ditetradecanoylglycerol + Glycerol-3-phosphate <-> Phosphatidylglycerophosphate ditetradecanoyl + CMP  (cytosol)

75. Urea Amidohydrolase
   2 H2O + 2 Urea -> 2 CO2 + 3 NH3  (cytosol)

76. Sodium Pump, EC 3.6.3.9, 7.2.2.l
   2 K+ [extracellular] + 3 Na+ [extracellular] + H2O [extracellular] + ATP [cytosol] <-> 2 K+ [cytosol] + 3 Na+ [cytosol] + ADP [cytosol] + Phosphate [cytosol] + H+ [cytosol]

77. Minor Teichoic Acid Synthesis (N=30)
   30 UDP-N-acetyl-D-galactosamine + 30 H2O + 30 UDP-glucose <-> tcam + 30 UDP + 60 H+ + 30 UMP  (cytosol)

78. TECA4S
   H2O + 30 UDP-glucose + 30 UDP-N-acetyl-D-galactosamine <-> 30 UDP + 30 H+ + 30 UMP + tcam  (cytosol)

79. Phosphatidylglycerol synthase (n-C16:0), EC 2.7.8.5
   CDP-1,2-dihexadecanoylglycerol + Glycerol-3-phosphate <-> Phosphatidylglycerophosphate dihexadecanoyl + CMP  (cytosol)

80. DNA replication
   dATP + 0.5 dCTP + TTP + 0.5 dGTP + 4 ATP + H2O -> DNA replication + 4 ADP + 4 Phosphate + PPi  (cytosol)

81. RXN-10033
   NH3 + H+ + 5-Dehydroquinate -> 4 H2O + ABEE  (cytosol)

82. Cofactor Pool
   0.005 Mn2+ + 0.005 BIOT + 0.005 PAN + 0.005 Pyridoxol + 0.005 Folate + 0.005 Nicotinamide + 0.005 ABEE + 0.005 Riboflavin + 0.005 Thiamin + 0.005 Co2+ + 0.005 Mg + 0.005 Na+ + 0.005 Ca2+ + 0.005 Fe2+ + 0.005 K+ + 0.005 Cl- + 0.005 Acetyl-CoA + 0.0005 CoA + 0.0005 FAD + 0.005 NAD + 0.005 NADH + 0.005 NADP + 0.005 NADPH + 0.005 ATP + 0.005 ADP + 0.5 Phosphate + 0.005 PPi + 0.005 GTP + 0.005 GDP -> Cofactor Pool  (cytosol)

83. RNA transcription
   0.5 CTP + 0.5 UTP + 2 ATP + 0.5 GTP + H2O -> RNA transcription + 2 ADP + 2 Phosphate + PPi  (cytosol)

84. Biotin synthase
   Dethiobiotin + H2O + ATP + 2 NAD + H2S -> 2 NADH + PPi + AMP + 3 H+ + BIOT  (cytosol)

85. CDP diacylglycerol inositon 3-phosphatidyltransferase
   L-Inositol + CDP-1,2-dihexadecanoylglycerol <-> CMP + H+ + 1-Phosphatidyl-myo-inositol  (cytosol)

86. phospholipase C
   H2O + 1-Phosphatidyl-myo-inositol <-> H+ + Inositol 1-phosphate + 1,2-Diacyl-sn-glycerol dihexadecanoyl  (cytosol)

87. palmitoyl-UDP-glucosyltransferase (monoglucosyl)
   1,2-Diacyl-sn-glycerol dihexadecanoyl + UDP-glucose <-> Monoglucosyl-1,2 dipalmitoylglycerol + UDP  (cytosol)

88. palmitoyl-UDP-glucosyltransferase (diglucosyl)
   UDP-glucose + Monoglucosyl-1,2 dipalmitoylglycerol <-> Diglucosyl-1,2 dipalmitoylglycerol + UDP  (cytosol)

89. acyl-CoA:malonyl-CoA C-acyltransferase (decarboxylating, oxoacyl-, EC 2.3.1.161
   Dihydromonacolin L -> 11 NADPH + S-Adenosyl-L-methionine + Acetyl-CoA + 10 H+ + 8 Malonyl-CoA  (cytosol)

90. S-adenosyl-L-methionine:rRNA (guanine-N2-)-methyltransferase, EC 2.1.1.171, 2.1.1.172, 2.1.1.173
   rRNA + S-Adenosyl-L-methionine <-> rRNA containing N2-methylguanine + S-Adenosyl-homocysteine  (cytosol)
   Genes: bpsc:BBPC_0215 or dsf:UWK_00711 or pbj:VN24_12595 or lxy:O159_26620 or pdo:PSDT_0496

91. S-Adenosyl-L-methionine:tRNA (guanine-N1-)-methyltransferase
   tRNA guanine + S-Adenosyl-L-methionine <-> tRNA containing N1-methylguanine + S-Adenosyl-homocysteine + H+  (cytosol)
   Genes: bang:BBAG_0173

92. Fatty acid oxidation (octadecanoate)
   8 FADH2 + 8 NADH + PPi + AMP + 9 Acetyl-CoA + 9 H+ -> ocdca + 8 H2O + ATP + 8 NAD + 9 CoA + 8 FAD  (cytosol)

93. Phospholipase A2 (phosphatidate, n-C18:0) (periplasm), EC 3.1.1.4
   1,2-dioctadecanoyl-sn-glycerol 3-phosphate + H2O <-> 2 H+ + ocdca + 1-octadecanoyl-sn-glycerol 3-phosphate  (cytosol)

94. stearoyl-1-acylglycerol-3-phosphate O-acyltransferase, EC 2.3.1.51
   strcoa + H+ + 1-octadecanoyl-sn-glycerol 3-phosphate <-> CoA + 1,2-dioctadecanoyl-sn-glycerol 3-phosphate  (cytosol)

95. cardiolipin hydrolase (periplasm, n-C18:0)
   cardiolipin tetraoctadecanoyl + H2O <-> Phosphatidylglycerol dioctadecanoyl + 1,2-dioctadecanoyl-sn-glycerol 3-phosphate  (cytosol)

96. cardiolipin synthase (periplasmic, n-C18:0)
   2 Phosphatidylglycerol dioctadecanoyl <-> Glycerol + cardiolipin tetraoctadecanoyl  (cytosol)

97. acyl-CoA:malonyl-CoA C-acyltransferase(decarboxylating, oxoacyl- and enoyl-reducing and thioester-hydrolysing), EC 2.3.1.85
   NADPH + Acetyl-CoA + H+ + Malonyl-CoA <-> 2 H2O + 2 NADP + 2 CoA + 2 CO2 + Higher fatty acid  (cytosol)

98. Phosphatidylserine Synthase, Yeast-Specific
   L-Serine + 0.01 CDP-diacylglycerol <-> CMP + H+ + 0.01 ps_BS  (cytosol)

99. Dihydroxy-acid dehydratase, mitochondrial
   3-Methyl-2-oxobutanoate -> 2-Oxo-3-hydroxyisovalerate  (cytosol)

100. rxn06999, EC 2.7.-.-
   Phosphatidylethanolamine <-> 1,2-Diacyl-sn-glycerol  (cytosol)

101. Nadph:Acceptor Oxidoreductase, EC 1.6.99.1
   NADPH + H+ + A <-> NADP + AH2  (cytosol)
   Genes: salv:SALWKB2_1683

102. tRNA uridine 5-carboxymethylaminomethyl modification
   tRNA containing s2U + Glycine + 5-Formyltetrahydrofolate + AH2 <-> tRNA containing cnm5s2U + H2O + Tetrahydrofolate + A  (cytosol)
   Genes: rbi:RB2501_13549 or drm:Dred_3324